Biosynthesis of secondary metabolites - Streptomyces tubercidicus (part 1 of 3)
KEGG pathway stud01110
Organism: Streptomyces tubercidicus (Prokaryotes > Bacteria > Actinomycetota > Streptomyces)
Genes are placed on KEGG's reference pathway by orthology. The organism may not use every step.
Class: Pathway map

## Valine/isoleucine biosynthesis, pyruvate => valine / 2-oxobutanoate => isoleucine (module M00019, complete in this genome)
1) Pyruvate <=> (S)-2-Acetolactate. (S)-2-Acetolactate + CO2 <=> 2 Pyruvate (R00226, EC 2.2.1.6). Catalysed by acetolactate synthase I/II/III large subunit: STRTU_002029, STRTU_005405; acetolactate synthase I/III small subunit: ilvN (STRTU_002028).
2) (S)-2-Acetolactate <=> 3-Hydroxy-3-methyl-2-oxobutanoic acid (R05071, EC 1.1.1.86). Catalysed by ketol-acid reductoisomerase: ilvC (STRTU_002027).
3) 3-Hydroxy-3-methyl-2-oxobutanoic acid <=> (R)-2,3-Dihydroxy-3-methylbutanoate. (R)-2,3-Dihydroxy-3-methylbutanoate + NADP+ <=> 3-Hydroxy-3-methyl-2-oxobutanoic acid + NADPH + H+ (R04440, EC 1.1.1.86). Catalysed by ketol-acid reductoisomerase: ilvC.
- Alternative to steps 2-3: (S)-2-Acetolactate => (R)-2,3-Dihydroxy-3-methylbutanoate. (R)-2,3-Dihydroxy-3-methylbutanoate + NADP+ <=> (S)-2-Acetolactate + NADPH + H+ (R04439, EC 1.1.1.86). Catalysed by ketol-acid reductoisomerase: ilvC.
4) (R)-2,3-Dihydroxy-3-methylbutanoate <=> 3-Methyl-2-oxobutanoic acid. (R)-2,3-Dihydroxy-3-methylbutanoate <=> 3-Methyl-2-oxobutanoic acid + H2O (R04441, EC 4.2.1.9). Catalysed by dihydroxy-acid dehydratase: ilvD (STRTU_002997).
5) 3-Methyl-2-oxobutanoic acid <=> L-Valine. L-Valine + 2-Oxoglutarate <=> 3-Methyl-2-oxobutanoic acid + L-Glutamate (R01214, EC 2.6.1.42). Catalysed by branched-chain amino acid aminotransferase: STRTU_000696, STRTU_002016, STRTU_005892.
6) New starting compound: 2-Oxobutanoate <=> (S)-2-Aceto-2-hydroxybutanoate. Pyruvate + 2-Oxobutanoate <=> (S)-2-Aceto-2-hydroxybutanoate + CO2 (R08648, EC 2.2.1.6). Catalysed by acetolactate synthase I/II/III large subunit: STRTU_002029, STRTU_005405; acetolactate synthase I/III small subunit: ilvN.
7) (S)-2-Aceto-2-hydroxybutanoate <=> (R)-3-Hydroxy-3-methyl-2-oxopentanoate (R05069, EC 1.1.1.86). Catalysed by ketol-acid reductoisomerase: ilvC.
8) (R)-3-Hydroxy-3-methyl-2-oxopentanoate <=> (R)-2,3-Dihydroxy-3-methylpentanoate. (R)-2,3-Dihydroxy-3-methylpentanoate + NADP+ <=> (R)-3-Hydroxy-3-methyl-2-oxopentanoate + NADPH + H+ (R05068, EC 1.1.1.86). Catalysed by ketol-acid reductoisomerase: ilvC.
9) (R)-2,3-Dihydroxy-3-methylpentanoate <=> (S)-3-Methyl-2-oxopentanoic acid. (R)-2,3-Dihydroxy-3-methylpentanoate <=> (S)-3-Methyl-2-oxopentanoic acid + H2O (R05070, EC 4.2.1.9). Catalysed by dihydroxy-acid dehydratase: ilvD.
10) (S)-3-Methyl-2-oxopentanoic acid <=> L-Isoleucine. L-Isoleucine + 2-Oxoglutarate <=> (S)-3-Methyl-2-oxopentanoic acid + L-Glutamate (R02199, EC 2.6.1.42). Catalysed by branched-chain amino acid aminotransferase: STRTU_000696, STRTU_002016, STRTU_005892.

## Histidine biosynthesis, PRPP => histidine (module M00026, complete in this genome)
1) 5-Phospho-alpha-D-ribose 1-diphosphate <=> 1-(5-Phospho-D-ribosyl)-ATP. 1-(5-Phospho-D-ribosyl)-ATP + Diphosphate <=> ATP + 5-Phospho-alpha-D-ribose 1-diphosphate (R01071, EC 2.4.2.17). Catalysed by ATP phosphoribosyltransferase: hisG (STRTU_005997).
2) 1-(5-Phospho-D-ribosyl)-ATP <=> Phosphoribosyl-AMP. 1-(5-Phospho-D-ribosyl)-ATP + H2O <=> Phosphoribosyl-AMP + Diphosphate (R04035, EC 3.6.1.31). Catalysed by phosphoribosyl-ATP pyrophosphohydrolase: STRTU_005996.
3) Phosphoribosyl-AMP <=> 5-(5-Phospho-D-ribosylaminoformimino)-1-(5-phosphoribosyl)-imidazole-4-carboxamide. Phosphoribosyl-AMP + H2O <=> 5-(5-Phospho-D-ribosylaminoformimino)-1-(5-phosphoribosyl)-imidazole-4-carboxamide (R04037, EC 3.5.4.19). Catalysed by phosphoribosyl-AMP cyclohydrolase: hisI (STRTU_005362).
4) 5-(5-Phospho-D-ribosylaminoformimino)-1-(5-phosphoribosyl)-imidazole-4-carboxamide <=> N-(5'-Phospho-D-1'-ribulosylformimino)-5-amino-1-(5''-phospho-D-ribosyl)-4-imidazolecarboxamide (R04640, EC 5.3.1.16). Catalysed by phosphoribosyl isomerase A: priA (STRTU_005353).
5) N-(5'-Phospho-D-1'-ribulosylformimino)-5-amino-1-(5''-phospho-D-ribosyl)-4-imidazolecarboxamide <=> D-erythro-1-(Imidazol-4-yl)glycerol 3-phosphate. N-(5'-Phospho-D-1'-ribulosylformimino)-5-amino-1-(5''-phospho-D-ribosyl)-4-imidazolecarboxamide + L-Glutamine <=> D-erythro-1-(Imidazol-4-yl)glycerol 3-phosphate + 1-(5'-Phosphoribosyl)-5-amino-4-imidazolecarboxamide + L-Glutamate (R04558, EC 4.3.2.10). Catalysed by imidazole glycerol-phosphate synthase subunit HisF: hisF (STRTU_005355); imidazole glycerol-phosphate synthase subunit HisH: hisH (STRTU_005352).
6) D-erythro-1-(Imidazol-4-yl)glycerol 3-phosphate <=> 3-(Imidazol-4-yl)-2-oxopropyl phosphate. D-erythro-1-(Imidazol-4-yl)glycerol 3-phosphate <=> 3-(Imidazol-4-yl)-2-oxopropyl phosphate + H2O (R03457, EC 4.2.1.19). Catalysed by imidazoleglycerol-phosphate dehydratase: hisB (STRTU_005350).
7) 3-(Imidazol-4-yl)-2-oxopropyl phosphate <=> L-Histidinol phosphate. L-Histidinol phosphate + 2-Oxoglutarate <=> 3-(Imidazol-4-yl)-2-oxopropyl phosphate + L-Glutamate (R03243, EC 2.6.1.9). Catalysed by histidinol-phosphate aminotransferase: hisC (STRTU_003443), STRTU_005349, cobC (STRTU_005523), STRTU_006427.
8) L-Histidinol phosphate <=> L-Histidinol. L-Histidinol phosphate + H2O <=> L-Histidinol + Orthophosphate (R03013, EC 3.1.3.15). Catalysed by histidinol-phosphatase: hisN (STRTU_002305).
9) L-Histidinol <=> L-Histidinal. L-Histidinol + NAD+ <=> L-Histidinal + NADH + H+ (R03012, EC 1.1.1.23). Catalysed by histidinol dehydrogenase: hisD (STRTU_005348).
10) L-Histidinal <=> L-Histidine. L-Histidinal + H2O + NAD+ <=> L-Histidine + NADH + H+ (R01163, EC 1.1.1.23). Catalysed by histidinol dehydrogenase: hisD.

## C5 isoprenoid biosynthesis, non-mevalonate pathway (module M00096, complete in this genome)
1) D-Glyceraldehyde 3-phosphate + Pyruvate <=> 1-Deoxy-D-xylulose 5-phosphate. Pyruvate + D-Glyceraldehyde 3-phosphate <=> 1-Deoxy-D-xylulose 5-phosphate + CO2 (R05636, EC 2.2.1.7). Catalysed by 1-deoxy-D-xylulose-5-phosphate synthase: dxs (STRTU_001019), dxs (STRTU_001556).
2) 1-Deoxy-D-xylulose 5-phosphate <=> 2-C-Methyl-D-erythritol 4-phosphate. 2-C-Methyl-D-erythritol 4-phosphate + NADP+ <=> 1-Deoxy-D-xylulose 5-phosphate + NADPH + H+ (R05688, EC 1.1.1.267). Catalysed by 1-deoxy-D-xylulose-5-phosphate reductoisomerase: dxr (STRTU_001868).
3) 2-C-Methyl-D-erythritol 4-phosphate <=> 4-(Cytidine 5'-diphospho)-2-C-methyl-D-erythritol. 2-C-Methyl-D-erythritol 4-phosphate + CTP <=> 4-(Cytidine 5'-diphospho)-2-C-methyl-D-erythritol + Diphosphate (R05633, EC 2.7.7.60). Catalysed by 2-C-methyl-D-erythritol 4-phosphate cytidylyltransferase: ispD (STRTU_002875).
4) 4-(Cytidine 5'-diphospho)-2-C-methyl-D-erythritol <=> 2-Phospho-4-(cytidine 5'-diphospho)-2-C-methyl-D-erythritol. 4-(Cytidine 5'-diphospho)-2-C-methyl-D-erythritol + ATP <=> 2-Phospho-4-(cytidine 5'-diphospho)-2-C-methyl-D-erythritol + ADP (R05634, EC 2.7.1.148). Catalysed by 4-diphosphocytidyl-2-C-methyl-D-erythritol kinase: STRTU_004232.
5) 2-Phospho-4-(cytidine 5'-diphospho)-2-C-methyl-D-erythritol <=> 2-C-Methyl-D-erythritol 2,4-cyclodiphosphate. 2-Phospho-4-(cytidine 5'-diphospho)-2-C-methyl-D-erythritol <=> 2-C-Methyl-D-erythritol 2,4-cyclodiphosphate + CMP (R05637, EC 4.6.1.12). Catalysed by 2-C-methyl-D-erythritol 2,4-cyclodiphosphate synthase: ispF (STRTU_002874).
6) 2-C-Methyl-D-erythritol 2,4-cyclodiphosphate <=> 1-Hydroxy-2-methyl-2-butenyl 4-diphosphate. 2-C-Methyl-D-erythritol 2,4-cyclodiphosphate + 2 Reduced ferredoxin <=> 1-Hydroxy-2-methyl-2-butenyl 4-diphosphate + H2O + 2 Oxidized ferredoxin (R08689, EC 1.17.7.1). Catalysed by (E)-4-hydroxy-3-methylbut-2-enyl-diphosphate synthase: ispG (STRTU_001866). Alternatively: 1-Hydroxy-2-methyl-2-butenyl 4-diphosphate + H2O + Oxidized flavodoxin <=> 2-C-Methyl-D-erythritol 2,4-cyclodiphosphate + Reduced flavodoxin (R10859, EC 1.17.7.3). Catalysed by (E)-4-hydroxy-3-methylbut-2-enyl-diphosphate synthase: ispG.
7) 1-Hydroxy-2-methyl-2-butenyl 4-diphosphate <=> Isopentenyl diphosphate. 1-Hydroxy-2-methyl-2-butenyl 4-diphosphate + 2 Reduced ferredoxin + 2 H+ <=> Isopentenyl diphosphate + 2 Oxidized ferredoxin + H2O (R05884, EC 1.17.7.4). Catalysed by 4-hydroxy-3-methylbut-2-en-1-yl diphosphate reductase: STRTU_002420.
8) Isopentenyl diphosphate <=> Dimethylallyl diphosphate (R01123, EC 5.3.3.2). Catalysed by isopentenyl-diphosphate Delta-isomerase: idi (STRTU_001034).

## Type II polyketide backbone biosynthesis, acyl-CoA + malonyl-CoA => polyketide (module M00778, complete in this genome)
1) Malonyl-CoA <=> 3,5,7,9,11,13,15-Heptaoxo-hexadecanoyl-[acp]. 8 Malonyl-CoA + Acyl-carrier protein <=> 3,5,7,9,11,13,15-Heptaoxo-hexadecanoyl-[acp] + 8 CO2 + 8 CoA (R09258, EC 2.3.1.-). Catalysed by minimal PKS ketosynthase (KS/KS alpha): STRTU_005094; minimal PKS chain-length factor (CLF/KS beta): STRTU_005095; minimal PKS acyl carrier protein: STRTU_005096.
2) 3,5,7,9,11,13,15-Heptaoxo-hexadecanoyl-[acp] <=> 7,9,12-Octaketide intermediate 1 (R09259). Catalysed by minimal PKS ketosynthase (KS/KS alpha): STRTU_005094; minimal PKS chain-length factor (CLF/KS beta): STRTU_005095; minimal PKS acyl carrier protein: STRTU_005096.
3) 7,9,12-Octaketide intermediate 1 <=> 7,9,12-Octaketide intermediate 2. 7,9,12-Octaketide intermediate 1 + NADPH + H+ <=> 7,9,12-Octaketide intermediate 2 + NADP+ (R09262, EC 1.1.1.-). Catalysed by ketoreductase: fabG (STRTU_005097).
4) 7,9,12-Octaketide intermediate 2 <=> 7,9,12-Octaketide intermediate 3. 7,9,12-Octaketide intermediate 2 <=> 7,9,12-Octaketide intermediate 3 + 2 H2O (R09265, EC 4.2.1.-). Catalysed by aromatase: STRTU_005098.
5) 7,9,12-Octaketide intermediate 3 <=> Octaketide bicyclic intermediate. 7,9,12-Octaketide intermediate 3 <=> Octaketide bicyclic intermediate + H2O (R09305, EC 4.-.-.-). Catalysed by cyclase: STRTU_005715.
6) From the substrate of step 1: Malonamoyl-[acyl-carrier protein] + Malonyl-CoA <=> 18-Carbamoyl-3,5,7,9,11,13,15,17-octaoxooctadecanoyl-[acp]. Malonamoyl-[acyl-carrier protein] + 8 Malonyl-CoA <=> 18-Carbamoyl-3,5,7,9,11,13,15,17-octaoxooctadecanoyl-[acp] + 8 CO2 + 8 CoA (R11516, EC 2.3.1.260). Catalysed by minimal PKS ketosynthase (KS/KS alpha): STRTU_005094; minimal PKS chain-length factor (CLF/KS beta): STRTU_005095; minimal PKS acyl carrier protein: STRTU_005096.
7) 18-Carbamoyl-3,5,7,9,11,13,15,17-octaoxooctadecanoyl-[acp] <=> C-9 Reduced nonaketamide. 18-Carbamoyl-3,5,7,9,11,13,15,17-octaoxooctadecanoyl-[acp] + NADPH + H+ <=> C-9 Reduced nonaketamide + NADP+ (R06642, EC 1.1.1.-). Catalysed by ketoreductase: fabG.
8) C-9 Reduced nonaketamide <=> Nonaketamide monocyclic intermediate. Reaction R09187. No gene is listed for this step.
9) Nonaketamide monocyclic intermediate <=> Nonaketamide tricyclic intermediate. Reaction R09188. No gene is listed for this step.
10) From the substrate of step 6: Malonyl-CoA <=> 3,5,7,9,11,13,15,17,19-Nonaoxo-eicosanoyl-[acp]. 10 Malonyl-CoA + Acyl-carrier protein <=> 3,5,7,9,11,13,15,17,19-Nonaoxo-eicosanoyl-[acp] + 10 CO2 + 10 CoA (R06643, EC 2.3.1.235, 2.3.1.-). Catalysed by minimal PKS ketosynthase (KS/KS alpha): STRTU_005094; minimal PKS chain-length factor (CLF/KS beta): STRTU_005095; minimal PKS acyl carrier protein: STRTU_005096.
11) 3,5,7,9,11,13,15,17,19-Nonaoxo-eicosanoyl-[acp] => 7,9,12-Decaketide intermediate 1. Reaction R09260. No gene is listed for this step.
12) 7,9,12-Decaketide intermediate 1 <=> 7,9,12-Decaketide intermediate 2. 7,9,12-Decaketide intermediate 1 + NADPH + H+ <=> 7,9,12-Decaketide intermediate 2 + NADP+ (R09263, EC 1.1.1.-). Catalysed by ketoreductase: fabG.
13) 7,9,12-Decaketide intermediate 2 <=> 7,9,12-Decaketide intermediate 3. Reaction R09266. No gene is listed for this step.
14) 7,9,12-Decaketide intermediate 3 <=> Deoxynogalonate. Reaction R09325. No gene is listed for this step.
15) From the product of step 10: 3,5,7,9,11,13,15,17,19-Nonaoxo-eicosanoyl-[acp] <=> 7,12-Decaketide intermediate 1. Reaction R09268. No gene is listed for this step.
16) 7,12-Decaketide intermediate 1 <=> Decaketide tricyclic intermediate. Reaction R09350. No gene is listed for this step.
17) From the product of step 10: 3,5,7,9,11,13,15,17,19-Nonaoxo-eicosanoyl-[acp] <=> 9,14-Decaketide intermediate 1. Reaction R09269. No gene is listed for this step.

## Siroheme biosynthesis, glutamyl-tRNA => siroheme (module M00846, complete in this genome)
1) L-Glutamyl-tRNA(Glu) <=> (S)-4-Amino-5-oxopentanoate. L-Glutamyl-tRNA(Glu) + NADPH + H+ <=> (S)-4-Amino-5-oxopentanoate + tRNA(Glu) + NADP+ (R04109, EC 1.2.1.70). Catalysed by glutamyl-tRNA reductase: STRTU_003846.
2) (S)-4-Amino-5-oxopentanoate <=> 5-Aminolevulinate. 5-Aminolevulinate <=> (S)-4-Amino-5-oxopentanoate (R02272, EC 5.4.3.8). Catalysed by glutamate-1-semialdehyde 2,1-aminomutase: hemL (STRTU_003874).
3) 5-Aminolevulinate <=> Porphobilinogen. 2 5-Aminolevulinate <=> Porphobilinogen + 2 H2O (R00036, EC 4.2.1.24). Catalysed by porphobilinogen synthase: hemB (STRTU_003852).
4) Porphobilinogen <=> Hydroxymethylbilane. 4 Porphobilinogen + H2O <=> Hydroxymethylbilane + 4 Ammonia (R00084, EC 2.5.1.61). Catalysed by hydroxymethylbilane synthase: hemC (STRTU_003847), hemC (STRTU_006942).
5) Hydroxymethylbilane <=> Uroporphyrinogen III. Hydroxymethylbilane <=> Uroporphyrinogen III + H2O (R03165, EC 4.2.1.75). Catalysed by uroporphyrinogen-III synthase: STRTU_004433; uroporphyrinogen III methyltransferase / synthase: STRTU_003848.
6) Uroporphyrinogen III <=> Precorrin 2. 2 S-Adenosyl-L-methionine + Uroporphyrinogen III <=> 2 S-Adenosyl-L-homocysteine + Precorrin 2 (R03194, EC 2.1.1.107). Catalysed by uroporphyrin-III C-methyltransferase / precorrin-2 dehydrogenase / sirohydrochlorin ferrochelatase: cobA (STRTU_005882); uroporphyrinogen III methyltransferase / synthase: STRTU_003848.
7) Precorrin 2 <=> Sirohydrochlorin. Precorrin 2 + NAD+ <=> Sirohydrochlorin + NADH + H+ (R03947, EC 1.3.1.76). Catalysed by uroporphyrin-III C-methyltransferase / precorrin-2 dehydrogenase / sirohydrochlorin ferrochelatase: cobA.
8) Sirohydrochlorin <=> Siroheme. Siroheme + 2 H+ <=> Fe2+ + Sirohydrochlorin (R02864, EC 4.99.1.4). Catalysed by uroporphyrin-III C-methyltransferase / precorrin-2 dehydrogenase / sirohydrochlorin ferrochelatase: cobA.

## Threonine biosynthesis, aspartate => homoserine => threonine (module M00018, complete in this genome)
1) L-Aspartate <=> 4-Phospho-L-aspartate. ATP + L-Aspartate <=> ADP + 4-Phospho-L-aspartate (R00480, EC 2.7.2.4). Catalysed by aspartate kinase: STRTU_003213.
2) 4-Phospho-L-aspartate <=> L-Aspartate 4-semialdehyde. L-Aspartate 4-semialdehyde + Orthophosphate + NADP+ <=> 4-Phospho-L-aspartate + NADPH + H+ (R02291, EC 1.2.1.11). Catalysed by aspartate-semialdehyde dehydrogenase: STRTU_003212, STRTU_004712.
3) L-Aspartate 4-semialdehyde <=> L-Homoserine. L-Homoserine + NAD+ <=> L-Aspartate 4-semialdehyde + NADH + H+ (R01773, EC 1.1.1.3). Catalysed by homoserine dehydrogenase: STRTU_002195. Alternatively: L-Homoserine + NADP+ <=> L-Aspartate 4-semialdehyde + NADPH + H+ (R01775, EC 1.1.1.3). Catalysed by homoserine dehydrogenase: STRTU_002195.
4) L-Homoserine <=> O-Phospho-L-homoserine. ATP + L-Homoserine <=> ADP + O-Phospho-L-homoserine (R01771, EC 2.7.1.39). Catalysed by homoserine kinase: thrB (STRTU_002193).
5) O-Phospho-L-homoserine <=> L-Threonine. O-Phospho-L-homoserine + H2O <=> L-Threonine + Orthophosphate (R01466, EC 4.2.3.1). Catalysed by threonine synthase: thrC (STRTU_002194), thrC (STRTU_002834).

## Lycopene biosynthesis, geranylgeranyl-PP => lycopene (module M00097, complete in this genome)
1) Geranylgeranyl diphosphate <=> Prephytoene diphosphate. 2 Geranylgeranyl diphosphate <=> Diphosphate + Prephytoene diphosphate (R02065, EC 2.5.1.32). Catalysed by 15-cis-phytoene synthase: STRTU_000229, STRTU_000550, hpnD (STRTU_001025).
2) Prephytoene diphosphate <=> 15-cis-Phytoene. Prephytoene diphosphate <=> Diphosphate + 15-cis-Phytoene (R04218, EC 2.5.1.32). Catalysed by 15-cis-phytoene synthase: STRTU_000229, STRTU_000550, hpnD.
3) 15-cis-Phytoene <=> 15,9'-dicis-Phytofluene. Reaction R09653. No gene is listed for this step.
4) 15,9'-dicis-Phytofluene <=> 9,15,9'-tricis-zeta-Carotene. Reaction R09654. No gene is listed for this step.
5) 9,15,9'-tricis-zeta-Carotene <=> 9,9'-dicis-zeta-Carotene. Reaction R09655. No gene is listed for this step.
6) 9,9'-dicis-zeta-Carotene <=> 7,9,9'-tricis-Neurosporene. Reaction R09656. No gene is listed for this step.
7) 7,9,9'-tricis-Neurosporene <=> 7,9,7',9'-tetracis-Lycopene. Reaction R09658. No gene is listed for this step.
8) 7,9,7',9'-tetracis-Lycopene <=> Lycopene. Reaction R07512. No gene is listed for this step.
9) From the product of step 2: 15-cis-Phytoene <=> all-trans-Phytofluene. 15-cis-Phytoene + Acceptor <=> all-trans-Phytofluene + Reduced acceptor (R09692, EC 1.3.99.28, 1.3.99.29, 1.3.99.31). Catalysed by phytoene desaturase: crtI (STRTU_000230).
10) all-trans-Phytofluene <=> all-trans-zeta-Carotene. all-trans-Phytofluene + Acceptor <=> all-trans-zeta-Carotene + Reduced acceptor (R04787, EC 1.3.99.28, 1.3.99.29, 1.3.99.31). Catalysed by phytoene desaturase: crtI.
11) all-trans-zeta-Carotene <=> all-trans-Neurosporene. all-trans-zeta-Carotene + Reduced acceptor + Oxygen <=> all-trans-Neurosporene + 2 H2O + Acceptor (R04798, EC 1.3.99.26, 1.3.99.28, 1.3.99.31). Catalysed by phytoene desaturase: crtI.
12) all-trans-Neurosporene <=> Lycopene. all-trans-Neurosporene + Reduced acceptor + Oxygen <=> Lycopene + Acceptor + 2 H2O (R04800, EC 1.3.99.26, 1.3.99.31). Catalysed by phytoene desaturase: crtI.

## Ornithine-ammonia cycle (module M00978, complete in this genome)
1) Ammonia <=> L-Glutamine. ATP + L-Glutamate + Ammonia <=> ADP + Orthophosphate + L-Glutamine (R00253, EC 6.3.1.2). Catalysed by glutamine synthetase: STRTU_000971, STRTU_001356, glnA (STRTU_005153), STRTU_005184, glnA (STRTU_005207), STRTU_005814.
2) L-Glutamine <=> Carbamoyl phosphate. 2 ATP + L-Glutamine + HCO3- + H2O <=> 2 ADP + Orthophosphate + L-Glutamate + Carbamoyl phosphate (R00575, EC 6.3.5.5). Catalysed by carbamoyl-phosphate synthase large subunit: carB (STRTU_005957); carbamoyl-phosphate synthase small subunit: carA (STRTU_005956).
3) Carbamoyl phosphate <=> L-Citrulline. Carbamoyl phosphate + L-Ornithine <=> Orthophosphate + L-Citrulline (R01398, EC 2.1.3.3). Catalysed by ornithine carbamoyltransferase: argF (STRTU_001586).
4) L-Citrulline <=> N-(L-Arginino)succinate. ATP + L-Citrulline + L-Aspartate <=> AMP + Diphosphate + N-(L-Arginino)succinate (R01954, EC 6.3.4.5). Catalysed by argininosuccinate synthase: STRTU_005865.
5) N-(L-Arginino)succinate <=> L-Arginine. N-(L-Arginino)succinate <=> Fumarate + L-Arginine (R01086, EC 4.3.2.1). Catalysed by argininosuccinate lyase: argH (STRTU_005866).
6) L-Arginine <=> CO2 + Ammonia. L-Arginine + 2 H2O <=> L-Ornithine + CO2 + 2 Ammonia (R13308, EC 3.5.3.27). Catalysed by arginine dihydrolase: STRTU_003260.

## Deferoxamine biosynthesis, lysine => deferoxamine E/B (module M01053, complete in this genome)
1) L-Lysine <=> Cadaverine. L-Lysine <=> Cadaverine + CO2 (R00462, EC 4.1.1.18). Catalysed by lysine decarboxylase: STRTU_005605.
2) Cadaverine => N-Hydroxycadaverine. Cadaverine + FADH2 + Oxygen <=> N-Hydroxycadaverine + FAD + H2O (R13598, EC 1.14.13.-). Catalysed by putrescine/cadaverine/1,3-diaminopropane N-hydroxylase: STRTU_005412, STRTU_005604.
3) N-Hydroxycadaverine => N1-Hydroxy-N1-succinylcadaverine. N-Hydroxycadaverine + Succinyl-CoA <=> N1-Hydroxy-N1-succinylcadaverine + CoA (R13599, EC 2.3.1.-). Catalysed by hydroxycadaverine acyltransferase: STRTU_005603.
4) N1-Hydroxy-N1-succinylcadaverine => Desferrioxamine G1. 3 N1-Hydroxy-N1-succinylcadaverine + ATP <=> Desferrioxamine G1 + Diphosphate + AMP + H2O (R13601, EC 6.3.2.-). Catalysed by desferrioxamine E synthetase: STRTU_005602.
5) Desferrioxamine G1 => Desferrioxamine E. Desferrioxamine G1 + ATP <=> Desferrioxamine E + Diphosphate + AMP (R13602, EC 2.3.1.-). Catalysed by desferrioxamine E synthetase: STRTU_005602.
6) From the product of step 2: N-Hydroxycadaverine => N-Hydroxy-N-acetylcadaverine. N-Hydroxycadaverine + Acetyl-CoA <=> N-Hydroxy-N-acetylcadaverine + CoA (R13600). Catalysed by hydroxycadaverine acyltransferase: STRTU_005603.
7) N-Hydroxy-N-acetylcadaverine + N1-Hydroxy-N1-succinylcadaverine => Deferoxamine. Reaction R13603. No gene is listed for this step.

## Leucine biosynthesis, 2-oxoisovalerate => 2-oxoisocaproate (module M00432, complete in this genome)
1) 3-Methyl-2-oxobutanoic acid + Acetyl-CoA <=> alpha-Isopropylmalate. alpha-Isopropylmalate + CoA <=> Acetyl-CoA + 3-Methyl-2-oxobutanoic acid + H2O (R01213, EC 2.3.3.13). Catalysed by 2-isopropylmalate synthase: cimA (STRTU_002007), leuA (STRTU_004813).
2) alpha-Isopropylmalate <=> (2R,3S)-3-Isopropylmalate. alpha-Isopropylmalate <=> 2-Isopropylmaleate + H2O (R03968, EC 4.2.1.33). Catalysed by 3-isopropylmalate/(R)-2-methylmalate dehydratase large subunit: leuC (STRTU_001982); 3-isopropylmalate/(R)-2-methylmalate dehydratase small subunit: leuD (STRTU_001981). Then: (2R,3S)-3-Isopropylmalate <=> 2-Isopropylmaleate + H2O (R04001, EC 4.2.1.33). Catalysed by 3-isopropylmalate/(R)-2-methylmalate dehydratase large subunit: leuC; 3-isopropylmalate/(R)-2-methylmalate dehydratase small subunit: leuD.
3) (2R,3S)-3-Isopropylmalate => 4-Methyl-2-oxopentanoate. (2R,3S)-3-Isopropylmalate + NAD+ <=> (2S)-2-Isopropyl-3-oxosuccinate + NADH + H+ (R04426, EC 1.1.1.85). Catalysed by 3-isopropylmalate dehydrogenase: STRTU_002017. Then: 4-Methyl-2-oxopentanoate + CO2 <=> (2S)-2-Isopropyl-3-oxosuccinate (R01652). Non-enzymatic.

## C10-C20 isoprenoid biosynthesis, bacteria (module M00364, complete in this genome)
1) Dimethylallyl diphosphate + Isopentenyl diphosphate <=> Geranyl diphosphate. Dimethylallyl diphosphate + Isopentenyl diphosphate <=> Diphosphate + Geranyl diphosphate (R01658, EC 2.5.1.1). Catalysed by geranylgeranyl diphosphate synthase, type I: STRTU_001023.
2) Geranyl diphosphate + Isopentenyl diphosphate <=> trans,trans-Farnesyl diphosphate. Geranyl diphosphate + Isopentenyl diphosphate <=> Diphosphate + trans,trans-Farnesyl diphosphate (R02003, EC 2.5.1.10). Catalysed by geranylgeranyl diphosphate synthase, type I: STRTU_001023.
3) trans,trans-Farnesyl diphosphate + Isopentenyl diphosphate <=> Geranylgeranyl diphosphate. trans,trans-Farnesyl diphosphate + Isopentenyl diphosphate <=> Diphosphate + Geranylgeranyl diphosphate (R02061, EC 2.5.1.29). Catalysed by geranylgeranyl diphosphate synthase, type I: STRTU_001023.

## Heme biosynthesis, plants and bacteria, glutamate => heme (module M00121, partly present)
1) L-Glutamate <=> L-Glutamyl-tRNA(Glu). tRNA(Glu) + L-Glutamate + ATP <=> L-Glutamyl-tRNA(Glu) + Diphosphate + AMP (R05578, EC 6.1.1.17). Catalysed by glutamyl-tRNA synthetase: gltX (STRTU_001991).
2) L-Glutamyl-tRNA(Glu) <=> (S)-4-Amino-5-oxopentanoate. Reaction R04109 (STRTU_003846), as in step 1 of module M00846.
3) (S)-4-Amino-5-oxopentanoate <=> 5-Aminolevulinate. Reaction R02272 (hemL), as in step 2 of module M00846.
4) 5-Aminolevulinate <=> Porphobilinogen. Reaction R00036 (hemB), as in step 3 of module M00846.
5) Porphobilinogen <=> Hydroxymethylbilane. Reaction R00084 (hemC), as in step 4 of module M00846.
6) Hydroxymethylbilane <=> Uroporphyrinogen III. Reaction R03165 (STRTU_004433, STRTU_003848), as in step 5 of module M00846.
7) Uroporphyrinogen III <=> Coproporphyrinogen III. Uroporphyrinogen III <=> Coproporphyrinogen III + 4 CO2 (R03197, EC 4.1.1.37). Catalysed by uroporphyrinogen decarboxylase: hemE (STRTU_001545).
8) Coproporphyrinogen III <=> Protoporphyrinogen IX. Reaction R03220 or R06895. No gene is listed for this step.
9) Protoporphyrinogen IX <=> Protoporphyrin. Protoporphyrinogen IX + 3 Oxygen <=> Protoporphyrin + 3 Hydrogen peroxide (R03222, EC 1.3.3.4). Catalysed by protoporphyrinogen/coproporphyrinogen III oxidase: hemG (STRTU_001542).
10) Protoporphyrin <=> Heme. Protoporphyrin + Fe2+ <=> Heme + 2 H+ (R00310, EC 4.98.1.1). Catalysed by protoporphyrin/coproporphyrin ferrochelatase: STRTU_001716.

## Riboflavin biosynthesis, plants and bacteria, GTP => riboflavin/FMN/FAD (module M00125, partly present)
1) GTP <=> 2,5-Diamino-6-(5-phospho-D-ribosylamino)pyrimidin-4(3H)-one. GTP + 4 H2O <=> Formate + 2,5-Diamino-6-(5-phospho-D-ribosylamino)pyrimidin-4(3H)-one + 2 Orthophosphate (R00425, EC 3.5.4.25). Catalysed by GTP cyclohydrolase II: ribA (STRTU_006500); 3,4-dihydroxy 2-butanone 4-phosphate synthase / GTP cyclohydrolase II: STRTU_005994.
2) 2,5-Diamino-6-(5-phospho-D-ribosylamino)pyrimidin-4(3H)-one <=> 5-Amino-6-(5'-phosphoribosylamino)uracil. 2,5-Diamino-6-(5-phospho-D-ribosylamino)pyrimidin-4(3H)-one + H2O <=> 5-Amino-6-(5'-phosphoribosylamino)uracil + Ammonia (R03459, EC 3.5.4.26). Catalysed by diaminohydroxyphosphoribosylaminopyrimidine deaminase / 5-amino-6-(5-phosphoribosylamino)uracil reductase: ribD (STRTU_005991), STRTU_006498.
3) 5-Amino-6-(5'-phosphoribosylamino)uracil <=> 5-Amino-6-(5'-phospho-D-ribitylamino)uracil. 5-Amino-6-(5'-phospho-D-ribitylamino)uracil + NADP+ <=> 5-Amino-6-(5'-phosphoribosylamino)uracil + NADPH + H+ (R03458, EC 1.1.1.193). Catalysed by diaminohydroxyphosphoribosylaminopyrimidine deaminase / 5-amino-6-(5-phosphoribosylamino)uracil reductase: ribD, STRTU_006498.
4) 5-Amino-6-(5'-phospho-D-ribitylamino)uracil <=> 5-Amino-6-(1-D-ribitylamino)uracil. Reaction R07280. No gene is listed for this step.
5) New starting compound: D-Ribulose 5-phosphate <=> L-3,4-Dihydroxybutan-2-one 4-phosphate. D-Ribulose 5-phosphate <=> L-3,4-Dihydroxybutan-2-one 4-phosphate + Formate (R07281, EC 4.1.99.12). Catalysed by 3,4-dihydroxy 2-butanone 4-phosphate synthase / GTP cyclohydrolase II: STRTU_005994.
6) 5-Amino-6-(1-D-ribitylamino)uracil + L-3,4-Dihydroxybutan-2-one 4-phosphate <=> 6,7-Dimethyl-8-(D-ribityl)lumazine. 5-Amino-6-(1-D-ribitylamino)uracil + L-3,4-Dihydroxybutan-2-one 4-phosphate <=> 6,7-Dimethyl-8-(D-ribityl)lumazine + 2 H2O + Orthophosphate (R04457, EC 2.5.1.78). Catalysed by 6,7-dimethyl-8-ribityllumazine synthase: ribH (STRTU_005995).
7) 6,7-Dimethyl-8-(D-ribityl)lumazine <=> Riboflavin. 2 6,7-Dimethyl-8-(D-ribityl)lumazine <=> Riboflavin + 5-Amino-6-(1-D-ribitylamino)uracil (R00066, EC 2.5.1.9). Catalysed by riboflavin synthase: STRTU_005992.
8) Riboflavin <=> FMN. ATP + Riboflavin <=> ADP + FMN (R00549, EC 2.7.1.26). Catalysed by riboflavin kinase / FMN adenylyltransferase: STRTU_001851.
9) FMN <=> FAD. ATP + FMN <=> Diphosphate + FAD (R00161, EC 2.7.7.2). Catalysed by riboflavin kinase / FMN adenylyltransferase: STRTU_001851.

## Lysine biosynthesis, DAP aminotransferase pathway, aspartate => lysine (module M00527, partly present)
1) L-Aspartate <=> 4-Phospho-L-aspartate. Reaction R00480 (STRTU_003213), as in step 1 of module M00018.
2) 4-Phospho-L-aspartate <=> L-Aspartate 4-semialdehyde. Reaction R02291 (STRTU_003212, STRTU_004712), as in step 2 of module M00018.
3) L-Aspartate 4-semialdehyde <=> (2S,4S)-4-Hydroxy-2,3,4,5-tetrahydrodipicolinate. L-Aspartate 4-semialdehyde + Pyruvate <=> (2S,4S)-4-Hydroxy-2,3,4,5-tetrahydrodipicolinate + H2O (R10147, EC 4.3.3.7). Catalysed by 4-hydroxy-tetrahydrodipicolinate synthase: STRTU_001283, dapA (STRTU_001821), STRTU_005135, dapA (STRTU_005500).
4) (2S,4S)-4-Hydroxy-2,3,4,5-tetrahydrodipicolinate <=> 2,3,4,5-Tetrahydrodipicolinate. 2,3,4,5-Tetrahydrodipicolinate + NAD+ + H2O <=> (2S,4S)-4-Hydroxy-2,3,4,5-tetrahydrodipicolinate + NADH + H+ (R04198, EC 1.17.1.8). Catalysed by 4-hydroxy-tetrahydrodipicolinate reductase: dapB (STRTU_001826). Alternatively: 2,3,4,5-Tetrahydrodipicolinate + NADP+ + H2O <=> (2S,4S)-4-Hydroxy-2,3,4,5-tetrahydrodipicolinate + NADPH + H+ (R04199, EC 1.17.1.8). Catalysed by 4-hydroxy-tetrahydrodipicolinate reductase: dapB.
5) 2,3,4,5-Tetrahydrodipicolinate <=> LL-2,6-Diaminoheptanedioate. Reaction R07613. No gene is listed for this step.
6) LL-2,6-Diaminoheptanedioate <=> meso-2,6-Diaminoheptanedioate (R02735, EC 5.1.1.7). Catalysed by diaminopimelate epimerase: dapF (STRTU_001774).
7) meso-2,6-Diaminoheptanedioate <=> L-Lysine. meso-2,6-Diaminoheptanedioate <=> L-Lysine + CO2 (R00451, EC 4.1.1.20). Catalysed by diaminopimelate decarboxylase: lysA (STRTU_002196), lysA (STRTU_003421), STRTU_004321, STRTU_006229.

## Pyocyanine biosynthesis, chorismate => pyocyanine (module M00835, partly present)
1) Chorismate <=> 2-Amino-2-deoxyisochorismate. 2-Amino-2-deoxyisochorismate + L-Glutamate <=> Chorismate + L-Glutamine (R08956, EC 2.6.1.86). Catalysed by 2-amino-4-deoxychorismate synthase: STRTU_005063, STRTU_005284.
2) 2-Amino-2-deoxyisochorismate <=> (5S,6S)-6-Amino-5-hydroxycyclohexa-1,3-diene-1-carboxylate. 2-Amino-2-deoxyisochorismate + H2O <=> (5S,6S)-6-Amino-5-hydroxycyclohexa-1,3-diene-1-carboxylate + Pyruvate (R11463, EC 3.3.2.15). Catalysed by trans-2,3-dihydro-3-hydroxyanthranilic acid synthase: STRTU_005062.
3) (5S,6S)-6-Amino-5-hydroxycyclohexa-1,3-diene-1-carboxylate <=> (1R,6S)-6-Amino-5-oxocyclohex-2-ene-1-carboxylate (R09707, EC 5.3.3.17). Catalysed by trans-2,3-dihydro-3-hydroxyanthranilate isomerase: STRTU_005064.
4) (1R,6S)-6-Amino-5-oxocyclohex-2-ene-1-carboxylate <=> (1R,5aS,6R)-4a-Hydroxy-1,4,4a,5,5a,6,9,10a-octahydrophenazine-1,6-dicarboxylate. 2 (1R,6S)-6-Amino-5-oxocyclohex-2-ene-1-carboxylate <=> (1R,5aS,6R)-4a-Hydroxy-1,4,4a,5,5a,6,9,10a-octahydrophenazine-1,6-dicarboxylate + H2O (R11568). Catalysed by phenazine biosynthesis protein: STRTU_005060.
5) (1R,5aS,6R)-4a-Hydroxy-1,4,4a,5,5a,6,9,10a-octahydrophenazine-1,6-dicarboxylate <=> (1R,6R)-1,4,5,5a,6,9-Hexahydrophenazine-1,6-dicarboxylate. (1R,5aS,6R)-4a-Hydroxy-1,4,4a,5,5a,6,9,10a-octahydrophenazine-1,6-dicarboxylate <=> (1R,6R)-1,4,5,5a,6,9-Hexahydrophenazine-1,6-dicarboxylate + H2O (R11569). Catalysed by phenazine biosynthesis protein: STRTU_005060.
6) (1R,6R)-1,4,5,5a,6,9-Hexahydrophenazine-1,6-dicarboxylate => (1R,10aS)-1,4,10,10a-Tetrahydrophenazine-1-carboxylate. (1R,6R)-1,4,5,5a,6,9-Hexahydrophenazine-1,6-dicarboxylate + Oxygen <=> (1R,10aS)-1,4,10,10a-Tetrahydrophenazine-1-carboxylate + Hydrogen peroxide + CO2 (R11570). Non-enzymatic.
7) (1R,10aS)-1,4,10,10a-Tetrahydrophenazine-1-carboxylate <=> (10aS)-10,10a-Dihydrophenazine-1-carboxylate. (1R,10aS)-1,4,10,10a-Tetrahydrophenazine-1-carboxylate + Oxygen <=> (10aS)-10,10a-Dihydrophenazine-1-carboxylate + Hydrogen peroxide (R11491, EC 1.10.3.16). Catalysed by dihydrophenazinedicarboxylate synthase: phzG (STRTU_005065).
8) (10aS)-10,10a-Dihydrophenazine-1-carboxylate <=> 5,10-Dihydrophenazine-1-carboxylate (R11576). Non-enzymatic.
9) 5,10-Dihydrophenazine-1-carboxylate => Phenazine-1-carboxylate. 5,10-Dihydrophenazine-1-carboxylate + Oxygen <=> Phenazine-1-carboxylate + Hydrogen peroxide (R11577). Non-enzymatic.
10) Phenazine-1-carboxylate <=> 5-Methylphenazine-1-carboxylate. Reaction R11533. No gene is listed for this step.
11) 5-Methylphenazine-1-carboxylate <=> Pyocyanine. 5-Methylphenazine-1-carboxylate + NADH + Oxygen <=> Pyocyanine + NAD+ + CO2 + H2O (R11346, EC 1.14.13.218). Catalysed by 5-methylphenazine-1-carboxylate 1-monooxygenase: STRTU_006378.

## Shikimate pathway, phosphoenolpyruvate + erythrose-4P => chorismate (module M00022, partly present)
1) Phosphoenolpyruvate + D-Erythrose 4-phosphate <=> 2-Dehydro-3-deoxy-D-arabino-heptonate 7-phosphate. Phosphoenolpyruvate + D-Erythrose 4-phosphate + H2O <=> 2-Dehydro-3-deoxy-D-arabino-heptonate 7-phosphate + Orthophosphate (R01826, EC 2.5.1.54). Catalysed by 3-deoxy-7-phosphoheptulonate synthase: STRTU_005061, STRTU_005285.
2) 2-Dehydro-3-deoxy-D-arabino-heptonate 7-phosphate <=> 3-Dehydroquinate. 2-Dehydro-3-deoxy-D-arabino-heptonate 7-phosphate <=> 3-Dehydroquinate + Orthophosphate (R03083, EC 4.2.3.4). Catalysed by 3-dehydroquinate synthase: aroB (STRTU_005945).
3) 3-Dehydroquinate <=> 3-Dehydroshikimate. 3-Dehydroquinate <=> 3-Dehydroshikimate + H2O (R03084, EC 4.2.1.10). Catalysed by 3-dehydroquinate dehydratase II: aroQ (STRTU_005946).
4) 3-Dehydroshikimate <=> Shikimate. Reaction R02413. No gene is listed for this step.
5) Shikimate <=> Shikimate 3-phosphate. ATP + Shikimate <=> ADP + Shikimate 3-phosphate (R02412, EC 2.7.1.71). Catalysed by shikimate kinase: STRTU_005944.
6) Shikimate 3-phosphate <=> 5-O-(1-Carboxyvinyl)-3-phosphoshikimate. Phosphoenolpyruvate + Shikimate 3-phosphate <=> Orthophosphate + 5-O-(1-Carboxyvinyl)-3-phosphoshikimate (R03460, EC 2.5.1.19). Catalysed by 3-phosphoshikimate 1-carboxyvinyltransferase: aroA (STRTU_002301).
7) 5-O-(1-Carboxyvinyl)-3-phosphoshikimate <=> Chorismate. 5-O-(1-Carboxyvinyl)-3-phosphoshikimate <=> Chorismate + Orthophosphate (R01714, EC 4.2.3.5). Catalysed by chorismate synthase: aroC (STRTU_005943).

## Tryptophan biosynthesis, chorismate => tryptophan (module M00023, partly present)
1) Chorismate <=> Anthranilate. Chorismate + Ammonia <=> Anthranilate + Pyruvate + H2O (R00985, EC 4.1.3.27). Catalysed by anthranilate synthase component I: STRTU_005363. Alternatively: Chorismate + L-Glutamine <=> Anthranilate + Pyruvate + L-Glutamate (R00986, EC 4.1.3.27). Catalysed by anthranilate synthase component I: STRTU_005363.
2) Anthranilate <=> N-(5-Phospho-D-ribosyl)anthranilate. N-(5-Phospho-D-ribosyl)anthranilate + Diphosphate <=> Anthranilate + 5-Phospho-alpha-D-ribose 1-diphosphate (R01073, EC 2.4.2.18). Catalysed by anthranilate phosphoribosyltransferase: trpD (STRTU_005259).
3) N-(5-Phospho-D-ribosyl)anthranilate <=> 1-(2-Carboxyphenylamino)-1-deoxy-D-ribulose 5-phosphate (R03509, EC 5.3.1.24). Catalysed by phosphoribosyl isomerase A: priA.
4) 1-(2-Carboxyphenylamino)-1-deoxy-D-ribulose 5-phosphate <=> Indoleglycerol phosphate. 1-(2-Carboxyphenylamino)-1-deoxy-D-ribulose 5-phosphate <=> Indoleglycerol phosphate + CO2 + H2O (R03508, EC 4.1.1.48). Catalysed by indole-3-glycerol phosphate synthase: trpC (STRTU_005367).
5) Indoleglycerol phosphate <=> L-Tryptophan. L-Serine + Indoleglycerol phosphate <=> L-Tryptophan + D-Glyceraldehyde 3-phosphate + H2O (R02722, EC 4.2.1.20). Catalysed by tryptophan synthase alpha chain: trpA (STRTU_005370); tryptophan synthase beta chain: trpB (STRTU_005369).

## Glyoxylate cycle (module M00012, partly present)
1) Acetyl-CoA + Oxaloacetate <=> Citrate. Citrate + CoA <=> Acetyl-CoA + H2O + Oxaloacetate (R00351, EC 2.3.3.1). Catalysed by citrate synthase: STRTU_001734, STRTU_001735, STRTU_002752, STRTU_004624.
2) Citrate <=> cis-Aconitate. Citrate <=> cis-Aconitate + H2O (R01325, EC 4.2.1.3). Catalysed by aconitate hydratase: acnA (STRTU_001565).
3) cis-Aconitate <=> Isocitrate. Isocitrate <=> cis-Aconitate + H2O (R01900, EC 4.2.1.3). Catalysed by aconitate hydratase: acnA.
4) Isocitrate <=> Glyoxylate. Reaction R00479. No gene is listed for this step.
5) Acetyl-CoA + Glyoxylate <=> (S)-Malate. (S)-Malate + CoA <=> Acetyl-CoA + H2O + Glyoxylate (R00472, EC 2.3.3.9). Catalysed by malate synthase: aceB (STRTU_001353).
6) (S)-Malate <=> Oxaloacetate. (S)-Malate + NAD+ <=> Oxaloacetate + NADH + H+ (R00342, EC 1.1.1.37). Catalysed by malate dehydrogenase: STRTU_002683.

## Pantothenate biosynthesis, valine/L-aspartate => pantothenate (module M00119, partly present)
1) L-Valine <=> 3-Methyl-2-oxobutanoic acid. Reaction R01214 (STRTU_000696, STRTU_002016, STRTU_005892), as in step 5 of module M00019.
2) 3-Methyl-2-oxobutanoic acid <=> 2-Dehydropantoate. 5,10-Methylenetetrahydrofolate + 3-Methyl-2-oxobutanoic acid + H2O <=> Tetrahydrofolate + 2-Dehydropantoate (R01226, EC 2.1.2.11). Catalysed by 3-methyl-2-oxobutanoate hydroxymethyltransferase: panB (STRTU_005146).
3) 2-Dehydropantoate <=> (R)-Pantoate. Reaction R02472. No gene is listed for this step.
4) New starting compound: L-Aspartate <=> beta-Alanine. L-Aspartate <=> beta-Alanine + CO2 (R00489, EC 4.1.1.11, 4.1.1.15). Catalysed by aspartate 1-decarboxylase: STRTU_001886; glutamate decarboxylase: STRTU_003065.
